One subsystem of GCF_022132425.1 (pascalaldo/bigg_models_data), a genome-scale metabolic model of an organism or community that the file does not name: 13 reactions and 20 genes.
The model file names no subsystems; reactions are grouped by the subsystem or pathway that their identifiers have in BiGG, VMH, KEGG or MetaCyc, so a group may be only a fragment of its pathway.

1. Aspartate kinase, EC 2.7.2.4
   L-Aspartate + ATP <=> 4-Phospho-L-aspartate + ADP  (cytosol)
   Genes: CLOINNGCF_022132425_14110 or CLOINNGCF_022132425_14425 or CLOINNGCF_022132425_15380 or CLOINNGCF_022132425_17770

2. Aspartate-semialdehyde dehydrogenase, EC 1.2.1.11
   L-Aspartate 4-semialdehyde + Nicotinamide adenine dinucleotide phosphate + Phosphate <=> 4-Phospho-L-aspartate + H+ + Nicotinamide adenine dinucleotide phosphate - reduced  (cytosol)
   Genes: CLOINNGCF_022132425_14430

3. Homoserine dehydrogenase (NADPH), EC 1.1.1.3
   L-Homoserine + Nicotinamide adenine dinucleotide phosphate <=> L-Aspartate 4-semialdehyde + H+ + Nicotinamide adenine dinucleotide phosphate - reduced  (cytosol)
   Genes: CLOINNGCF_022132425_14420

4. Dihydrodipicolinate synthase
   L-Aspartate 4-semialdehyde + Pyruvate => 2,3-Dihydrodipicolinate + 2 H2O + H+  (cytosol)
   Genes: CLOINNGCF_022132425_00810 or CLOINNGCF_022132425_12740 or CLOINNGCF_022132425_17780

5. Dihydrodipicolinate reductase (NADPH), EC 1.3.1.26
   2,3-Dihydrodipicolinate + H+ + Nicotinamide adenine dinucleotide phosphate - reduced => Nicotinamide adenine dinucleotide phosphate + 2,3,4,5-Tetrahydrodipicolinate  (cytosol)
   Genes: CLOINNGCF_022132425_17785

6. Tetrahydrodipicolinate succinylase, EC 2.3.1.117
   H2O + Succinyl-CoA + 2,3,4,5-Tetrahydrodipicolinate => Coenzyme A + N-Succinyl-2-L-amino-6-oxoheptanedioate  (cytosol)
   Genes: CLOINNGCF_022132425_17790

7. Succinyldiaminopimelate transaminase, EC 2.6.1.17
   2-Oxoglutarate + N-Succinyl-LL-2,6-diaminoheptanedioate <=> L-Glutamate + N-Succinyl-2-L-amino-6-oxoheptanedioate  (cytosol)
   Genes: CLOINNGCF_022132425_15055 or CLOINNGCF_022132425_16920

8. Homoserine kinase, EC 2.7.1.39
   ATP + L-Homoserine => ADP + H+ + O-Phospho-L-homoserine  (cytosol)
   Genes: CLOINNGCF_022132425_14410

9. Threonine synthase, EC 4.2.3.1
   H2O + O-Phospho-L-homoserine => Phosphate + L-Threonine  (cytosol)
   Genes: CLOINNGCF_022132425_14415

10. Threonine aldolase, EC 4.1.2.48, 4.1.2.5
   L-Threonine => Acetaldehyde + Glycine  (cytosol)
   Genes: CLOINNGCF_022132425_16840

11. Succinyl-diaminopimelate desuccinylase, EC 3.5.1.18
   H2O + N-Succinyl-LL-2,6-diaminoheptanedioate => LL-2,6-Diaminoheptanedioate + Succinate  (cytosol)
   Genes: CLOINNGCF_022132425_00755 or CLOINNGCF_022132425_17750

12. Diaminopimelate epimerase, EC 5.1.1.7
   LL-2,6-Diaminoheptanedioate <=> Meso-2,6-Diaminoheptanedioate  (cytosol)
   Genes: CLOINNGCF_022132425_17775

13. Diaminopimelate decarboxylase, EC 4.1.1.20
   Meso-2,6-Diaminoheptanedioate + H+ => CO2 + L-Lysine  (cytosol)
   Genes: CLOINNGCF_022132425_17765

Genes: CLOINNGCF_022132425_14430, CLOINNGCF_022132425_14110, CLOINNGCF_022132425_14425, CLOINNGCF_022132425_15380, CLOINNGCF_022132425_17770, CLOINNGCF_022132425_17765, CLOINNGCF_022132425_17775, CLOINNGCF_022132425_17785, CLOINNGCF_022132425_00810, CLOINNGCF_022132425_12740, CLOINNGCF_022132425_17780, CLOINNGCF_022132425_14420, CLOINNGCF_022132425_14410, CLOINNGCF_022132425_00755, CLOINNGCF_022132425_17750, CLOINNGCF_022132425_15055, CLOINNGCF_022132425_16920, CLOINNGCF_022132425_17790, CLOINNGCF_022132425_16840, CLOINNGCF_022132425_14415

Subsystem: Threonine and Lysine Metabolism